D-Glutamine and D-glutamate metabolism in Chlorobium chlorochromatii CaD3
Subsystem of KBase model GCF_000012585.1, a genome-scale metabolic model of Chlorobium chlorochromatii CaD3. It holds 3 reactions and 3 genes.
The model file names no subsystems; reactions are grouped by the subsystem or pathway that their identifiers have in BiGG, VMH, KEGG or MetaCyc, so a group may be only a fragment of its pathway.

1. UDP-N-acetylmuramate:L-alanine ligase (ADP-forming) (rxn02286_c0), EC 6.3.2.8
   ATP + L-Alanine + UDP-MurNAc -> ADP + Phosphate + H+ + UDP-N-acetylmuramoyl-L-alanine  (cytosol)
   Genes: CAG_RS00300

2. UDP-N-acetylmuramoyl-L-alanine:D-glutamate ligase(ADP-forming) (rxn02008_c0), EC 6.3.2.9
   ATP + D-Glutamate + UDP-N-acetylmuramoyl-L-alanine -> ADP + Phosphate + H+ + UDP-N-acetylmuramoyl-L-alanyl-D-glutamate  (cytosol)
   Genes: CAG_RS00285

3. glutamate racemase (rxn00193_c0), EC 5.1.1.3
   L-Glutamate <-> D-Glutamate  (cytosol)
   Genes: CAG_RS03050

Genes: CAG_RS00300, CAG_RS00285, CAG_RS03050